Cardiolipin Biosynthesis CL(14:0/14:1(9Z)/16:1(9Z)/28:1(9Z)) (PW008596)

Organism: Saccharomyces cerevisiae S288C
Source: YMDB

Proteins:
Probable 1-acyl-sn-glycerol-3-phosphate acyltransferase (SLC1, YDL052C, P33333); Glycerol-3-phosphate O-acyltransferase 1 (GPT1, YBL011W, P32784); Glycerol-3-phosphate O-acyltransferase 2 (GPT2, YKR067W, P36148); Lysophospholipid acyltransferase (ALE1, YOR175C, Q08548); CDP-diacylglycerol--glycerol-3-phosphate 3-phosphatidyltransferase (PGS1, YCL004W, P25578); Phosphatidate cytidylyltransferase (CDS1, YBR029C, P38221); Cardiolipin synthase (CRD1, YDL142C, Q07560); Lipase 5 (TGL5, YOR081C, Q12043); Lipase 4 (TGL4, YKR089C, P36165); Phosphatidylglycerophosphatase GEP4, mitochondrial (GEP4, YHR100C, P38812); Taz1p (N1NWI7); Cld1p (N1P9W4); Mitochondrial distribution and morphology protein 35 (MDM35, YKL053C-A, O60200); Mitochondrial distribution and morphology protein 10 (MDM10, YAL010C, P18409); Maintenance of mitochondrial morphology protein 1 (MMM1, YLL006W, P41800); Mitochondrial distribution and morphology protein 34 (MDM34, YGL219C, P53083); Phosphatidate cytidylyltransferase, mitochondrial (TAM41, YGR046W, P53230); Protein UPS1, mitochondrial (UPS1, YLR193C, Q05776); Lysophosphatidic acid:oleoyl-CoA acyltransferase 1 (LOA1, YPR139C, Q06508); Mitochondrial distribution and morphology protein 12 (MDM12, YOL009C, Q92328)

Metabolites:
Coenzyme A; Glycerol 3-phosphate; Pyrophosphate; LPA(16:0/0:0); Cytidine triphosphate; Palmityl-CoA; Dihydroxyacetone phosphate; Cytidine monophosphate; NADPH; NADP; hexadec-2-enoyl-CoA; palmitoyl-CoA; hydron; water; phosphate; PA(16:0/16:1(9Z)); CL(14:0/14:1(9Z)/16:1(9Z)/28:1(9Z)); 1-MLCL(0:0/14:0/14:1(9Z)/16:1(9Z)); 2-MLCL(14:0/14:1(9Z)/16:1(9Z)/0:0); CDP-DG(14:0/14:1(9Z)); CDP-DG(16:1(9Z)/28:1(9Z)); PA(14:0/14:1(9Z)); PGP(16:0/16:0); PG(16:0/16:0); Glycerone phosphate

Reactions of these enzymes among the pathway's metabolites:
1. PA(14:0/14:1(9Z)) + Hydrogen Ion + Cytidine triphosphate => Pyrophosphate + CDP-DG(14:0/14:1(9Z)); enzyme: Phosphatidate cytidylyltransferase (CDS1), Phosphatidate cytidylyltransferase, mitochondrial (TAM41)
2. CDP-DG(14:0/14:1(9Z)) + Glycerol 3-phosphate => PGP(16:0/16:0) + Hydrogen Ion + Cytidine monophosphate; enzyme: CDP-diacylglycerol--glycerol-3-phosphate 3-phosphatidyltransferase (PGS1)
3. PGP(16:0/16:0) + water => phosphate + PG(16:0/16:0); enzyme: Phosphatidylglycerophosphatase GEP4, mitochondrial (GEP4)
4. PG(16:0/16:0) + CDP-DG(16:1(9Z)/28:1(9Z)) => Cytidine monophosphate + Hydrogen Ion + CL(14:0/14:1(9Z)/16:1(9Z)/28:1(9Z)); enzyme: Cardiolipin synthase (CRD1)
5. CL(14:0/14:1(9Z)/16:1(9Z)/28:1(9Z)) => 1-MLCL(0:0/14:0/14:1(9Z)/16:1(9Z)); enzyme: Cld1p (N1P9W4)
6. 2-MLCL(14:0/14:1(9Z)/16:1(9Z)/0:0) => CL(14:0/14:1(9Z)/16:1(9Z)/28:1(9Z)); enzyme: Taz1p (N1NWI7)